One subsystem of Lactobacillus helveticus strain CAUH18 (Tjmoutinho/Lactobacillus), a genome-scale metabolic model of Lactobacillus helveticus: 10 reactions and 11 genes.
The model file names no subsystems; reactions are grouped by the subsystem or pathway that their identifiers have in BiGG, VMH, KEGG or MetaCyc, so a group may be only a fragment of its pathway.

reaction | equation | compartment | EC | gene rule | PMID
Nicotinamide amidohydrolase | H2O + Nicotinamide => NH3 + Niacin | cytosol | 3.5.1.19, 3.5.1.4 | 1587_._25_._peg_._1438 | -
Nicotinate D-ribonucleotide:diphosphate phosphoribosyltransferase | PPi + Nicotinate ribonucleotide <=> PRPP + Niacin | cytosol | 2.4.2.11 | 1587_._25_._peg_._1437 or 1587_._25_._peg_._1843 | -
Nicotinate-nucleotide:pyrophosphate phosphoribosyltransferase (carboxylating) | H+ + PRPP + Quinolinate => CO2 + PPi + Nicotinate ribonucleotide | cytosol | 2.4.2.19 | 1587_._25_._peg_._2223 or 1587_._25_._peg_._258 | -
Nicotinate D-ribonucleotide phosphohydrolase | H2O + Nicotinate ribonucleotide => Phosphate + Nicotinate D-ribonucleoside | cytosol | 3.1.3.5 | 1587_._25_._peg_._1151 or 1587_._25_._peg_._716 | -
ATP:nicotinamide-nucleotide adenylyltransferase | ATP + Nicotinate ribonucleotide <=> PPi + Deamido-NAD | cytosol | 2.7.7.1, 2.7.7.18 | 1587_._25_._peg_._649 or 1587_._25_._peg_._649 | -
deamido-NAD+:ammonia ligase (AMP-forming) | ATP + NH3 + Deamido-NAD => NAD + PPi + AMP + 2 H+ | cytosol | 6.3.1.5, 6.3.5.1 | 1587_._25_._peg_._1842 | -
ATP:NAD+ 2'-phosphotransferase | ATP + NAD <=> NADP + ADP + H+ | cytosol | 2.7.1.23 | 1587_._25_._peg_._1679 | -
Nicotinamide ribonucleotide phosphohydrolase | H2O + Nicotinamide ribonucleotide => Phosphate + N-Ribosylnicotinamide | cytosol | 3.1.3.5 | 1587_._25_._peg_._1151 or 1587_._25_._peg_._716 | -
ATP:N-ribosylnicotinamide 5'-phosphotransferase | ATP + N-Ribosylnicotinamide <=> ADP + H+ + Nicotinamide ribonucleotide | cytosol | 2.7.1.22 | 1587_._25_._peg_._937 | -
ATP:nicotinamide-nucleotide adenylyltransferase | ATP + Nicotinamide ribonucleotide <=> NAD + PPi | cytosol | 2.7.7.1, 2.7.7.18 | 1587_._25_._peg_._649 | -

Genes: 1587_._25_._peg_._1151, 1587_._25_._peg_._716, 1587_._25_._peg_._2223, 1587_._25_._peg_._258, 1587_._25_._peg_._1438, 1587_._25_._peg_._649, 1587_._25_._peg_._1437, 1587_._25_._peg_._1843, 1587_._25_._peg_._937, 1587_._25_._peg_._1679, 1587_._25_._peg_._1842

Subsystem: Nicotinate and nicotinamide metabolism